Biosynthesis of secondary metabolites - Antrostomus carolinensis (chuck-will's-widow) (part 1 of 2)
KEGG pathway acar01110
Organism: Antrostomus carolinensis (chuck-will's-widow) (Eukaryotes > Animals > Birds > other Neoaves)
The steps and any description are KEGG's general ones. This genome's genes are matched to them by orthology.
Only part of this genome's gene assignments is listed here.
Class: Pathway map

## C10-C20 isoprenoid biosynthesis, non-plant eukaryotes (module M00367, complete in this genome)
1. Dimethylallyl diphosphate + Isopentenyl diphosphate <=> Geranyl diphosphate. Dimethylallyl diphosphate + Isopentenyl diphosphate <=> Diphosphate + Geranyl diphosphate (R01658, EC 2.5.1.1). Catalysed by farnesyl diphosphate synthase: FDPS (104517814); geranylgeranyl diphosphate synthase, type III: GGPS1 (104525233).
2. Geranyl diphosphate + Isopentenyl diphosphate <=> trans,trans-Farnesyl diphosphate. Geranyl diphosphate + Isopentenyl diphosphate <=> Diphosphate + trans,trans-Farnesyl diphosphate (R02003, EC 2.5.1.10). Catalysed by farnesyl diphosphate synthase: FDPS; geranylgeranyl diphosphate synthase, type III: GGPS1.
3. trans,trans-Farnesyl diphosphate + Isopentenyl diphosphate <=> Geranylgeranyl diphosphate. trans,trans-Farnesyl diphosphate + Isopentenyl diphosphate <=> Diphosphate + Geranylgeranyl diphosphate (R02061, EC 2.5.1.29). Catalysed by geranylgeranyl diphosphate synthase, type III: GGPS1.

## Photorespiration (module M00532, partly present)
1. D-Ribulose 1,5-bisphosphate <=> 2-Phosphoglycolate + 3-Phospho-D-glycerate. Reaction R03140.
2. 2-Phosphoglycolate <=> Glycolate. Reaction R01334.
3. Glycolate + Oxygen <=> Glyoxylate + Hydrogen peroxide (R00475, EC 1.1.3.15). Catalysed by (S)-2-hydroxy-acid oxidase: HAO1 (104517647), HAO2 (104521529).
4. Hydrogen peroxide <=> Oxygen. 2 Hydrogen peroxide <=> Oxygen + 2 H2O (R00009, EC 1.11.1.6). Catalysed by catalase: CAT (104525750).
5. From the product of step 3: Glyoxylate + L-Glutamate <=> 2-Oxoglutarate + Glycine. Glycine + 2-Oxoglutarate <=> Glyoxylate + L-Glutamate (R00372, EC 2.6.1.44). Catalysed by alanine-glyoxylate transaminase / (R)-3-amino-2-methylpropionate-pyruvate transaminase: AGXT2 (104517867); alanine-glyoxylate transaminase / serine-glyoxylate transaminase / serine-pyruvate transaminase: AGXT (104530752).
  Alternative to step 5: Glyoxylate => Glycine. L-Alanine + Glyoxylate <=> Pyruvate + Glycine (R00369, EC 2.6.1.44). Catalysed by alanine-glyoxylate transaminase / (R)-3-amino-2-methylpropionate-pyruvate transaminase: AGXT2; alanine-glyoxylate transaminase / serine-glyoxylate transaminase / serine-pyruvate transaminase: AGXT.
6. Glycine <=> L-Serine. 5,10-Methylenetetrahydrofolate + Glycine + H2O <=> Tetrahydrofolate + L-Serine (R00945, EC 2.1.2.1). Catalysed by glycine hydroxymethyltransferase: SHMT1 (104521283), 104523857.
7. L-Serine + Glyoxylate <=> Hydroxypyruvate + Glycine (R00588, EC 2.6.1.45). Catalysed by alanine-glyoxylate transaminase / serine-glyoxylate transaminase / serine-pyruvate transaminase: AGXT.
8. Hydroxypyruvate <=> D-Glycerate. D-Glycerate + NAD+ <=> Hydroxypyruvate + NADH + H+ (R01388, EC 1.1.1.81). Catalysed by glyoxylate/hydroxypyruvate reductase: GRHPR (104520879). Alternatively: D-Glycerate + NADP+ <=> Hydroxypyruvate + NADPH + H+ (R01392, EC 1.1.1.79, 1.1.1.81). Catalysed by glyoxylate/hydroxypyruvate reductase: GRHPR.
9. D-Glycerate <=> 3-Phospho-D-glycerate. Reaction R01514.
10. From the product of step 7: Glycine <=> Ammonia. Glycine + Tetrahydrofolate + NAD+ <=> 5,10-Methylenetetrahydrofolate + Ammonia + CO2 + NADH + H+ (R01221, EC 1.4.1.27). Catalysed by glycine cleavage system P protein (glycine dehydrogenase): GLDC (104527021); dihydrolipoyl dehydrogenase: DLD (104530936); glycine cleavage system H protein: GCSH (104522746).

## Heme biosynthesis, plants and bacteria, glutamate => heme (module M00121, partly present)
1. L-Glutamate <=> L-Glutamyl-tRNA(Glu). tRNA(Glu) + L-Glutamate + ATP <=> L-Glutamyl-tRNA(Glu) + Diphosphate + AMP (R05578, EC 6.1.1.17). Catalysed by glutamyl-tRNA synthetase: EARS2 (104522750); bifunctional glutamyl/prolyl-tRNA synthetase: EPRS1 (104531448).
2. L-Glutamyl-tRNA(Glu) <=> (S)-4-Amino-5-oxopentanoate. Reaction R04109.
3. (S)-4-Amino-5-oxopentanoate <=> 5-Aminolevulinate. Reaction R02272.
4. 5-Aminolevulinate <=> Porphobilinogen. 2 5-Aminolevulinate <=> Porphobilinogen + 2 H2O (R00036, EC 4.2.1.24). Catalysed by porphobilinogen synthase: ALAD (104531574).
5. Porphobilinogen <=> Hydroxymethylbilane. 4 Porphobilinogen + H2O <=> Hydroxymethylbilane + 4 Ammonia (R00084, EC 2.5.1.61). Catalysed by hydroxymethylbilane synthase: HMBS (104518574).
6. Hydroxymethylbilane <=> Uroporphyrinogen III. Hydroxymethylbilane <=> Uroporphyrinogen III + H2O (R03165, EC 4.2.1.75). Catalysed by uroporphyrinogen-III synthase: UROS (104525779).
7. Uroporphyrinogen III <=> Coproporphyrinogen III. Uroporphyrinogen III <=> Coproporphyrinogen III + 4 CO2 (R03197, EC 4.1.1.37). Catalysed by uroporphyrinogen decarboxylase: UROD (104532103).
8. Coproporphyrinogen III <=> Protoporphyrinogen IX. Coproporphyrinogen III + Oxygen <=> Protoporphyrinogen IX + 2 CO2 + 2 H2O (R03220, EC 1.3.3.3). Catalysed by coproporphyrinogen III oxidase: CPOX (104519065).
9. Protoporphyrinogen IX => Protoporphyrin. Reaction R03222 or R09489 or R12605.
10. Protoporphyrin <=> Heme. Protoporphyrin + Fe2+ <=> Heme + 2 H+ (R00310, EC 4.98.1.1). Catalysed by protoporphyrin/coproporphyrin ferrochelatase: FECH (104522223).

## C5 isoprenoid biosynthesis, mevalonate pathway (module M00095, partly present)
1. Acetyl-CoA <=> Acetoacetyl-CoA. 2 Acetyl-CoA <=> CoA + Acetoacetyl-CoA (R00238, EC 2.3.1.16, 2.3.1.9). Catalysed by acetyl-CoA C-acetyltransferase: ACAT1 (104518520); acetyl-CoA acyltransferase 2: ACAA2 (104525372); acetyl-CoA acyltransferase 1: ACAA1 (104529743).
2. Acetoacetyl-CoA + Acetyl-CoA <=> (S)-3-Hydroxy-3-methylglutaryl-CoA. (S)-3-Hydroxy-3-methylglutaryl-CoA + CoA <=> Acetyl-CoA + H2O + Acetoacetyl-CoA (R01978, EC 2.3.3.10). Catalysed by hydroxymethylglutaryl-CoA synthase: HMGCS1 (104519139).
3. (S)-3-Hydroxy-3-methylglutaryl-CoA <=> (R)-Mevalonate. (R)-Mevalonate + CoA + 2 NADP+ <=> (S)-3-Hydroxy-3-methylglutaryl-CoA + 2 NADPH + 2 H+ (R02082, EC 1.1.1.34). Catalysed by hydroxymethylglutaryl-CoA reductase (NADPH): HMGCR (104529373).
4. (R)-Mevalonate <=> (R)-5-Phosphomevalonate. ATP + (R)-Mevalonate <=> ADP + (R)-5-Phosphomevalonate (R02245, EC 2.7.1.36). Catalysed by mevalonate kinase: MVK (104520598).
5. (R)-5-Phosphomevalonate <=> (R)-5-Diphosphomevalonate. Reaction R03245.
6. (R)-5-Diphosphomevalonate <=> Isopentenyl diphosphate. Reaction R01121.
7. Isopentenyl diphosphate <=> Dimethylallyl diphosphate (R01123, EC 5.3.3.2). Catalysed by isopentenyl-diphosphate Delta-isomerase: 104519407.

## Ornithine-ammonia cycle (module M00978, partly present)
1. Ammonia <=> L-Glutamine. ATP + L-Glutamate + Ammonia <=> ADP + Orthophosphate + L-Glutamine (R00253, EC 6.3.1.2). Catalysed by glutamine synthetase: 104517713, GLUL (104524654).
2. L-Glutamine <=> Carbamoyl phosphate. Reaction R00575.
3. Carbamoyl phosphate <=> L-Citrulline. Carbamoyl phosphate + L-Ornithine <=> Orthophosphate + L-Citrulline (R01398, EC 2.1.3.3). Catalysed by ornithine carbamoyltransferase: OTC (104518086).
4. L-Citrulline <=> N-(L-Arginino)succinate. ATP + L-Citrulline + L-Aspartate <=> AMP + Diphosphate + N-(L-Arginino)succinate (R01954, EC 6.3.4.5). Catalysed by argininosuccinate synthase: ASS1 (104526857).
5. N-(L-Arginino)succinate <=> L-Arginine. Reaction R01086.
6. L-Arginine <=> CO2 + Ammonia. Reaction R13308.

## Further reactions
  Obtusifoliol <=> 4alpha-Methyl-5alpha-ergosta-8,14,24(28)-trien-3beta-ol. Obtusifoliol + 3 [Reduced NADPH---hemoprotein reductase] + 3 Oxygen <=> 4alpha-Methyl-5alpha-ergosta-8,14,24(28)-trien-3beta-ol + Formate + 3 [Oxidized NADPH---hemoprotein reductase] + 4 H2O (R05731, EC 1.14.14.154). Catalysed by sterol 14alpha-demethylase: CYP51A1 (104525654).
  5-Dehydroavenasterol <=> Isofucosterol (R07487, EC 1.3.1.21). Catalysed by 7-dehydrocholesterol reductase: DHCR7 (104517992).
  Isofucosterol <=> beta-Sitosterol. Isofucosterol + NADPH + H+ <=> beta-Sitosterol + NADP+ (R07488, EC 1.3.1.-). Catalysed by Delta24-sterol reductase: DHCR24 (104533087).
  5-Dehydroepisterol <=> 24-Methylenecholesterol (R07492, EC 1.3.1.21). Catalysed by 7-dehydrocholesterol reductase: DHCR7.
  24-Methylenecholesterol <=> Campesterol. 24-Methylenecholesterol + NADPH + H+ <=> Campesterol + NADP+ (R07493, EC 1.3.1.-). Catalysed by Delta24-sterol reductase: DHCR24.
  trans,trans-Farnesyl diphosphate <=> Presqualene diphosphate. 2 trans,trans-Farnesyl diphosphate <=> Diphosphate + Presqualene diphosphate (R00702, EC 2.5.1.21). Catalysed by farnesyl-diphosphate farnesyltransferase: FDFT1 (104524293).
  Presqualene diphosphate <=> Squalene. Presqualene diphosphate + NADPH + H+ <=> Diphosphate + Squalene + NADP+ (R02872, EC 2.5.1.21). Catalysed by farnesyl-diphosphate farnesyltransferase: FDFT1.
  Squalene <=> (S)-2,3-Epoxysqualene. Squalene + Oxygen + [Reduced NADPH---hemoprotein reductase] <=> (S)-2,3-Epoxysqualene + [Oxidized NADPH---hemoprotein reductase] + H2O (R02874, EC 1.14.14.17). Catalysed by squalene monooxygenase: SQLE (104518746), 104531213.
  (S)-2,3-Epoxysqualene <=> Lanosterol (R03199, EC 5.4.99.7). Catalysed by lanosterol synthase: LSS (104525530).
  Lanosterol <=> 4,4-Dimethyl-5alpha-cholesta-8,14,24-trien-3beta-ol. Lanosterol + 3 [Reduced NADPH---hemoprotein reductase] + 3 Oxygen <=> 4,4-Dimethyl-5alpha-cholesta-8,14,24-trien-3beta-ol + Formate + 3 [Oxidized NADPH---hemoprotein reductase] + 4 H2O (R05640, EC 1.14.14.154). Catalysed by sterol 14alpha-demethylase: CYP51A1.
  4,4-Dimethyl-5alpha-cholesta-8,14,24-trien-3beta-ol <=> 14-Demethyllanosterol. 14-Demethyllanosterol + NADP+ <=> 4,4-Dimethyl-5alpha-cholesta-8,14,24-trien-3beta-ol + NADPH + H+ (R05639, EC 1.3.1.70). Catalysed by Delta14-sterol reductase (lamin-B receptor): LBR (104521803).
  14-Demethyllanosterol <=> 4alpha-Methylzymosterol-4-carboxylate. 14-Demethyllanosterol + 6 Ferrocytochrome b5 + 3 Oxygen + 6 H+ <=> 4alpha-Methylzymosterol-4-carboxylate + 6 Ferricytochrome b5 + 4 H2O (R07509, EC 1.14.18.9). Catalysed by methylsterol monooxygenase: MSMO1 (104519430).
  4alpha-Methylzymosterol-4-carboxylate <=> 3-Keto-4-methylzymosterol. 4alpha-Methylzymosterol-4-carboxylate + NADP+ <=> 3-Keto-4-methylzymosterol + NADPH + H+ + CO2 (R07494, EC 1.1.1.170). Catalysed by sterol-4alpha-carboxylate 3-dehydrogenase (decarboxylating): NSDHL (104530455).
  3-Keto-4-methylzymosterol <=> 4alpha-Methylzymosterol. 3-Keto-4-methylzymosterol + NADPH + H+ <=> 4alpha-Methylzymosterol + NADP+ (R07495, EC 1.1.1.270). Catalysed by 17beta-estradiol 17-dehydrogenase / 3beta-hydroxysteroid 3-dehydrogenase: HSD17B7 (104518582).
  4alpha-Methylzymosterol <=> 4alpha-Carboxy-5alpha-cholesta-8,24-dien-3beta-ol. 4alpha-Methylzymosterol + 6 Ferrocytochrome b5 + 3 Oxygen + 6 H+ <=> 4alpha-Carboxy-5alpha-cholesta-8,24-dien-3beta-ol + 6 Ferricytochrome b5 + 4 H2O (R12403, EC 1.14.18.9). Catalysed by methylsterol monooxygenase: MSMO1.
  4alpha-Carboxy-5alpha-cholesta-8,24-dien-3beta-ol <=> Zymosterone. 4alpha-Carboxy-5alpha-cholesta-8,24-dien-3beta-ol + NADP+ <=> Zymosterone + NADPH + H+ + CO2 (R12404, EC 1.1.1.170). Catalysed by sterol-4alpha-carboxylate 3-dehydrogenase (decarboxylating): NSDHL.
  Zymosterone <=> Zymosterol. Zymosterone + NADPH + H+ <=> Zymosterol + NADP+ (R12405, EC 1.1.1.270). Catalysed by 17beta-estradiol 17-dehydrogenase / 3beta-hydroxysteroid 3-dehydrogenase: HSD17B7.
  OPC8-CoA <=> trans-2-Enoyl-OPC8-CoA. OPC8-CoA + FAD <=> trans-2-Enoyl-OPC8-CoA + FADH2 (R07888, EC 1.3.3.6). Catalysed by acyl-CoA oxidase: ACOX1 (104527069), ACOX3 (104532136).
  3-Oxo-OPC8-CoA <=> OPC6-CoA. OPC6-CoA + Acetyl-CoA <=> CoA + 3-Oxo-OPC8-CoA (R07891, EC 2.3.1.16). Catalysed by acetyl-CoA acyltransferase 1: ACAA1.
  OPC6-CoA <=> trans-2-Enoyl-OPC6-CoA. OPC6-CoA + FAD <=> trans-2-Enoyl-OPC6-CoA + FADH2 (R07892, EC 1.3.3.6). Catalysed by acyl-CoA oxidase: ACOX1, ACOX3.
  3-Oxo-OPC6-CoA <=> OPC4-CoA. OPC4-CoA + Acetyl-CoA <=> CoA + 3-Oxo-OPC6-CoA (R07895, EC 2.3.1.16). Catalysed by acetyl-CoA acyltransferase 1: ACAA1.
  OPC4-CoA <=> trans-2-Enoyl-OPC4-CoA. OPC4-CoA + FAD <=> trans-2-Enoyl-OPC4-CoA + FADH2 (R07896, EC 1.3.3.6). Catalysed by acyl-CoA oxidase: ACOX1, ACOX3.
  3-Oxo-OPC4-CoA <=> (+)-7-Isojasmonic acid CoA. (+)-7-Isojasmonic acid CoA + Acetyl-CoA <=> CoA + 3-Oxo-OPC4-CoA (R07899, EC 2.3.1.16). Catalysed by acetyl-CoA acyltransferase 1: ACAA1.
  3-Methyl-2-oxobutanoic acid <=> L-Valine. L-Valine + 2-Oxoglutarate <=> 3-Methyl-2-oxobutanoic acid + L-Glutamate (R01214, EC 2.6.1.42). Catalysed by branched-chain amino acid aminotransferase: 104519399.
  (S)-3-Methyl-2-oxopentanoic acid <=> L-Isoleucine. L-Isoleucine + 2-Oxoglutarate <=> (S)-3-Methyl-2-oxopentanoic acid + L-Glutamate (R02199, EC 2.6.1.42). Catalysed by branched-chain amino acid aminotransferase: 104519399.
  alpha-D-Sedoheptulopyranose 7-phosphate <=> 2-epi-5-epi-Valiolone. alpha-D-Sedoheptulopyranose 7-phosphate <=> 2-epi-5-epi-Valiolone + Orthophosphate (R10937, EC 4.2.3.152). Catalysed by 2-epi-5-epi-valiolone synthase: 104529679.
  Riboflavin <=> FMN. ATP + Riboflavin <=> ADP + FMN (R00549, EC 2.7.1.26). Catalysed by riboflavin kinase: RFK (104524539).
  4-Hydroxybenzoate + all-trans-Polyprenyl diphosphate <=> 4-Hydroxy-3-polyprenylbenzoate. all-trans-Polyprenyl diphosphate + 4-Hydroxybenzoate <=> 4-Hydroxy-3-polyprenylbenzoate + Diphosphate (R05000, EC 2.5.1.39). Catalysed by 4-hydroxybenzoate polyprenyltransferase: COQ2 (104525777).
  2-Methoxy-6-all-trans-polyprenyl-1,4-benzoquinol <=> 5-Methoxy-2-methyl-3-(all-trans-polyprenyl)benzene-1,4-diol. S-Adenosyl-L-methionine + 2-Methoxy-6-all-trans-polyprenyl-1,4-benzoquinol <=> S-Adenosyl-L-homocysteine + 5-Methoxy-2-methyl-3-(all-trans-polyprenyl)benzene-1,4-diol (R09737, EC 2.1.1.201). Catalysed by 2-methoxy-6-polyprenyl-1,4-benzoquinol methylase: COQ5 (104518937).
  5-Methoxy-2-methyl-3-(all-trans-polyprenyl)benzene-1,4-diol <=> 3-Demethylubiquinol. 5-Methoxy-2-methyl-3-(all-trans-polyprenyl)benzene-1,4-diol + Reduced acceptor + Oxygen <=> 3-Demethylubiquinol + Acceptor + H2O (R12067, EC 1.14.99.60). Catalysed by 3-demethoxyubiquinol 3-hydroxylase: COQ7 (104518865).
  D-Fructose 6-phosphate <=> D-Mannose 6-phosphate. D-Mannose 6-phosphate <=> D-Fructose 6-phosphate (R00772, EC 5.3.1.8). Catalysed by mannose-6-phosphate isomerase: MPI (104528406).
  D-Mannose 6-phosphate <=> D-Mannose 1-phosphate (R01818, EC 5.4.2.8). Catalysed by phosphomannomutase: PMM1 (104522768), PMM2 (104525980).
  Glycine <=> 5-Aminolevulinate. Succinyl-CoA + Glycine <=> 5-Aminolevulinate + CoA + CO2 (R00830, EC 2.3.1.37). Catalysed by 5-aminolevulinate synthase: ALAS1 (104523112).
  L-Methionine <=> S-Adenosyl-L-methionine. Orthophosphate + Diphosphate + S-Adenosyl-L-methionine <=> ATP + L-Methionine + H2O (R00177, EC 2.5.1.6). Catalysed by S-adenosylmethionine synthetase: 104517838, 104525929.
  L-Tryptophan <=> Tryptamine. L-Tryptophan <=> Tryptamine + CO2 (R00685, EC 4.1.1.105, 4.1.1.28). Catalysed by aromatic-L-amino-acid/L-tryptophan decarboxylase: DDC (104527014).
  Citrate <=> cis-Aconitate. Citrate <=> cis-Aconitate + H2O (R01325, EC 4.2.1.3). Catalysed by aconitate hydratase: ACO2 (104522712), ACO1 (104527572).
  cis-Aconitate <=> Isocitrate. Isocitrate <=> cis-Aconitate + H2O (R01900, EC 4.2.1.3). Catalysed by aconitate hydratase: ACO2, ACO1.
  (S)-Malate <=> Oxaloacetate. (S)-Malate + NAD+ <=> Oxaloacetate + NADH + H+ (R00342, EC 1.1.1.37). Catalysed by malate dehydrogenase: MDH1 (104524070); malate dehydrogenase: MDH2 (104520946).
  Amylose <=> Starch (R02110, EC 2.4.1.18). Catalysed by 1,4-alpha-glucan branching enzyme: GBE1 (104522618).
  L-Aspartate <=> beta-Alanine. L-Aspartate <=> beta-Alanine + CO2 (R00489, EC 4.1.1.11, 4.1.1.15). Catalysed by glutamate decarboxylase: GAD1 (104526229), GAD2 (104530691); sulfinoalanine decarboxylase / aspartate 1-decarboxylase: GADL1 (104528636).
  dTDP-glucose <=> dTDP-4-oxo-6-deoxy-D-glucose. dTDP-glucose <=> dTDP-4-oxo-6-deoxy-D-glucose + H2O (R06513, EC 4.2.1.46). Catalysed by dTDP-glucose 4,6-dehydratase: TGDS (104529845).
  Phenylpyruvate <=> L-Phenylalanine. L-Phenylalanine + 2-Oxoglutarate <=> Phenylpyruvate + L-Glutamate (R00694, EC 2.6.1.1, 2.6.1.5). Catalysed by tyrosine aminotransferase: TAT (104527117); aspartate aminotransferase, cytoplasmic: GOT1 (104529415); aspartate aminotransferase, mitochondrial: GOT2 (104523420).
  24-Methylenecholesterol <=> 24-epi-Campesterol. 24-Methylenecholesterol + NADPH + H+ <=> 24-epi-Campesterol + NADP+ (R11096, EC 1.3.1.-). Catalysed by Delta24-sterol reductase: DHCR24.
  trans,trans-Farnesyl diphosphate <=> ditrans,polycis-Polyprenyl diphosphate. trans,trans-Farnesyl diphosphate + n Isopentenyl diphosphate <=> ditrans,polycis-Polyprenyl diphosphate + n Diphosphate (R05556, EC 2.5.1.87). Catalysed by ditrans,polycis-polyprenyl diphosphate synthase: DHDDS (104518822); dehydrodolichyl diphosphate syntase complex subunit NUS1: NUS1 (104519225).
  trans,trans-Farnesyl diphosphate <=> all-trans-Decaprenyl diphosphate. trans,trans-Farnesyl diphosphate + 7 Isopentenyl diphosphate <=> all-trans-Decaprenyl diphosphate + 7 Diphosphate (R09249, EC 2.5.1.91). Catalysed by decaprenyl-diphosphate synthase subunit 1: PDSS1 (104520519); decaprenyl-diphosphate synthase subunit 2: PDSS2 (104523307).
  trans,trans-Farnesyl diphosphate <=> S-Farnesyl protein. trans,trans-Farnesyl diphosphate + Protein-cysteine <=> S-Farnesyl protein + Diphosphate (R09844, EC 2.5.1.58). Catalysed by protein farnesyltransferase/geranylgeranyltransferase type-1 subunit alpha: FNTA (104519035).
  S-Farnesyl protein <=> Protein C-terminal S-farnesyl-L-cysteine. S-Farnesyl protein + H2O <=> Protein C-terminal S-farnesyl-L-cysteine + Peptide (R09845, EC 3.4.24.84). Catalysed by STE24 endopeptidase: ZMPSTE24 (104524972).
  Farnesylcysteine <=> 2-trans,6-trans-Farnesal. Farnesylcysteine + Oxygen + H2O <=> 2-trans,6-trans-Farnesal + L-Cysteine + Hydrogen peroxide (R09562, EC 1.8.3.5, 1.8.3.6). Catalysed by prenylcysteine oxidase / farnesylcysteine lyase: PCYOX1 (104532924).
  Lanosterol <=> 4,4-Dimethyl-5alpha-cholesta-8,14,24-trien-3beta-ol. Lanosterol + 6 Reduced ferredoxin + 6 H+ + 3 Oxygen <=> 4,4-Dimethyl-5alpha-cholesta-8,14,24-trien-3beta-ol + Formate + 6 Oxidized ferredoxin + 4 H2O (R12323, EC 1.14.15.36). Catalysed by sterol 14alpha-demethylase: CYP51A1.
  Zymosterol <=> 5alpha-Cholest-8-en-3beta-ol. Zymosterol + NADPH + H+ <=> 5alpha-Cholest-8-en-3beta-ol + NADP+ (R07498, EC 1.3.1.72). Catalysed by Delta24-sterol reductase: DHCR24.
  Acyl-carrier protein + Malonyl-CoA <=> Malonyl-[acyl-carrier protein]. Malonyl-CoA + Acyl-carrier protein <=> CoA + Malonyl-[acyl-carrier protein] (R01626, EC 2.3.1.39). Catalysed by [acyl-carrier-protein] S-malonyltransferase: MCAT (104518820).
  Acetyl-CoA + Oxaloacetate <=> Citrate. ATP + Citrate + CoA <=> ADP + Orthophosphate + Acetyl-CoA + Oxaloacetate (R00352, EC 2.3.3.8). Catalysed by ATP citrate (pro-S)-lyase: ACLY (104530485).
  Acetyl-CoA <=> Malonyl-CoA. ATP + Acetyl-CoA + HCO3- <=> ADP + Orthophosphate + Malonyl-CoA (R00742, EC 6.4.1.2). Catalysed by acetyl-CoA carboxylase / biotin carboxylase 1: ACACA (104529902).
  Acetaldehyde <=> Acetate. Acetaldehyde + NAD+ + H2O <=> Acetate + NADH + H+ (R00710, EC 1.2.1.3). Catalysed by aldehyde dehydrogenase (NAD+): ALDH2 (104521717), ALDH3A2 (104522050); aldehyde dehydrogenase family 9 member A1: ALDH9A1 (104528703); aldehyde dehydrogenase family 7 member A1: ALDH7A1 (104518968).
  Acetate <=> Acetyl-CoA. ATP + Acetate + CoA <=> AMP + Diphosphate + Acetyl-CoA (R00235, EC 6.2.1.1). Catalysed by acetyl-CoA synthetase: ACSS2 (104525884), ACSS1 (104527313), 104528713.
  Propanoyl-CoA + Acetyl-CoA <=> 2-Methylacetoacetyl-CoA. Propanoyl-CoA + Acetyl-CoA <=> CoA + 2-Methylacetoacetyl-CoA (R00927, EC 2.3.1.16). Catalysed by acetyl-CoA acyltransferase 2: ACAA2; acetyl-CoA acyltransferase 1: ACAA1.
  cis-beta-D-Glucosyl-2-hydroxycinnamate <=> cis-2-Hydroxycinnamate. cis-beta-D-Glucosyl-2-hydroxycinnamate + H2O <=> cis-2-Hydroxycinnamate + D-Glucose (R04998, EC 3.2.1.21). Catalysed by beta-glucosidase: 104524927.
  Acetaldehyde <=> Acetate. Acetaldehyde + NADP+ + H2O <=> Acetate + NADPH + H+ (R00711, EC 1.2.1.5). Catalysed by aldehyde dehydrogenase (NAD(P)+): 104530884.
  Very-long-chain acyl-CoA + Malonyl-CoA <=> Very-long-chain 3-oxoacyl-CoA. Very-long-chain acyl-CoA + Malonyl-CoA <=> Very-long-chain 3-oxoacyl-CoA + CO2 + CoA (R10825, EC 2.3.1.199). Catalysed by elongation of very long chain fatty acids protein 6: ELOVL6 (104532080); elongation of very long chain fatty acids protein 2: 104532636; elongation of very long chain fatty acids protein 5: ELOVL5 (104531790); elongation of very long chain fatty acids protein 1: ELOVL1 (104526250); elongation of very long chain fatty acids protein 4: ELOVL4 (104519167), 104525671; elongation of very long chain fatty acids protein 7: ELOVL7 (104526831).
  Malonyl-CoA <=> Dodecanoyl-[acyl-carrier protein]. Malonyl-CoA + Acetyl-CoA <=> Dodecanoyl-[acyl-carrier protein] (R11671). Catalysed by [acyl-carrier-protein] S-malonyltransferase: MCAT.
  4-Hydroxybenzoate + all-trans-Nonaprenyl diphosphate <=> 3-Nonaprenyl-4-hydroxybenzoate. all-trans-Nonaprenyl diphosphate + 4-Hydroxybenzoate <=> Diphosphate + 3-Nonaprenyl-4-hydroxybenzoate (R07273, EC 2.5.1.39). Catalysed by 4-hydroxybenzoate polyprenyltransferase: COQ2.
  (9Z,12Z,15Z)-Octadecatrienoic acid <=> Stearidonic acid. (9Z,12Z,15Z)-Octadecatrienoic acid + Reduced acceptor + Oxygen <=> Stearidonic acid + Acceptor + 2 H2O (R07861, EC 1.14.19.-). Catalysed by acyl-CoA 6-desaturase (Delta-6 desaturase): 104523447.
  L-Aspartate <=> Oxaloacetate. L-Aspartate + 2-Oxoglutarate <=> Oxaloacetate + L-Glutamate (R00355, EC 2.6.1.1). Catalysed by aspartate aminotransferase, cytoplasmic: GOT1; aspartate aminotransferase, mitochondrial: GOT2.
  Pyruvate <=> Phosphoenolpyruvate. ATP + Pyruvate <=> ADP + Phosphoenolpyruvate (R00200, EC 2.7.1.40). Catalysed by pyruvate kinase: PKM (104518580).
  Pyruvate <=> Acetyl-CoA. Pyruvate + CoA + NAD+ <=> Acetyl-CoA + CO2 + NADH + H+ (R00209, EC 1.2.1.104). Catalysed by pyruvate dehydrogenase E1 component subunit alpha: PDHA1 (104524327); pyruvate dehydrogenase E1 component subunit beta: PDHB (104529913); dihydrolipoyl dehydrogenase: DLD; pyruvate dehydrogenase E2 component (dihydrolipoyllysine-residue acetyltransferase): DLAT (104518452).
  Oxaloacetate <=> Phosphoenolpyruvate. GTP + Oxaloacetate <=> GDP + Phosphoenolpyruvate + CO2 (R00431, EC 4.1.1.32). Catalysed by phosphoenolpyruvate carboxykinase (GTP): PCK1 (104522663).
  Oxaloacetate <=> Phosphoenolpyruvate. ITP + Oxaloacetate <=> IDP + Phosphoenolpyruvate + CO2 (R00726, EC 4.1.1.32). Catalysed by phosphoenolpyruvate carboxykinase (GTP): PCK1.
  Sinapyl alcohol <=> Syringyl lignin (R03919, EC 1.11.1.7). Catalysed by peroxiredoxin 6: PRDX6 (104520132).
  3,4-Dihydroxy-L-phenylalanine <=> Dopamine. 3,4-Dihydroxy-L-phenylalanine <=> Dopamine + CO2 (R02080, EC 4.1.1.28). Catalysed by aromatic-L-amino-acid/L-tryptophan decarboxylase: DDC.
  Dopamine <=> 3,4-Dihydroxyphenylacetaldehyde. Dopamine + H2O + Oxygen <=> 3,4-Dihydroxyphenylacetaldehyde + Ammonia + Hydrogen peroxide (R04300, EC 1.4.3.4). Catalysed by monoamine oxidase: MAOB (104517489), 104518035.
  L-Tyrosine <=> 3-(4-Hydroxyphenyl)pyruvate. L-Tyrosine + H2O + Oxygen <=> 3-(4-Hydroxyphenyl)pyruvate + Ammonia + Hydrogen peroxide (R00729, EC 1.4.3.2). Catalysed by L-amino-acid oxidase: IL4I1 (104517848).
  L-Tyrosine <=> 3,4-Dihydroxy-L-phenylalanine. L-Tyrosine + Oxygen <=> 3,4-Dihydroxy-L-phenylalanine + H2O (R00731, EC 1.14.18.1). Catalysed by tyrosinase: TYR (104522941).
  L-Tyrosine <=> 3-(4-Hydroxyphenyl)pyruvate. L-Tyrosine + 2-Oxoglutarate <=> 3-(4-Hydroxyphenyl)pyruvate + L-Glutamate (R00734, EC 2.6.1.1, 2.6.1.5). Catalysed by tyrosine aminotransferase: TAT; aspartate aminotransferase, cytoplasmic: GOT1; aspartate aminotransferase, mitochondrial: GOT2.
  L-Tyrosine <=> Tyramine. L-Tyrosine <=> Tyramine + CO2 (R00736, EC 4.1.1.28). Catalysed by aromatic-L-amino-acid/L-tryptophan decarboxylase: DDC.
  Tyramine <=> Dopamine. Tyramine + Oxygen + NADH + H+ <=> Dopamine + NAD+ + H2O (R02383, EC 1.14.18.1). Catalysed by tyrosinase: TYR.
  L-Tyrosine <=> 3,4-Dihydroxy-L-phenylalanine. L-Tyrosine + Tetrahydrobiopterin + Oxygen <=> 3,4-Dihydroxy-L-phenylalanine + 4a-Hydroxytetrahydrobiopterin (R07212, EC 1.14.16.2). Catalysed by tyrosine 3-monooxygenase: TH (104520875), 104523802.
  Coniferyl alcohol <=> Guaiacyl lignin (R02596, EC 1.11.1.7). Catalysed by peroxiredoxin 6: PRDX6.
  4-Coumaryl alcohol <=> p-Hydroxyphenyl lignin (R04007, EC 1.11.1.7). Catalysed by peroxiredoxin 6: PRDX6.
  Menaquinone <=> 2,3-Epoxymenaquinone. 2,3-Epoxymenaquinone + Dithiothreitol <=> Menaquinone + Oxidized dithiothreitol + H2O (R09992, EC 1.17.4.4). Catalysed by vitamin-K-epoxide reductase (warfarin-sensitive): VKORC1L1 (104522469).
  Phylloquinone <=> Vitamin K1 epoxide. Phylloquinone + Oxidized dithiothreitol + H2O <=> Vitamin K1 epoxide + Dithiothreitol (R03511, EC 1.17.4.4). Catalysed by vitamin-K-epoxide reductase (warfarin-sensitive): VKORC1L1.
  L-Histidine <=> Histamine. L-Histidine <=> Histamine + CO2 (R01167, EC 4.1.1.22). Catalysed by histidine decarboxylase: HDC (104532686).
  2-Oxoglutarate <=> Succinyl-CoA. 2-Oxoglutarate + CoA + NAD+ <=> Succinyl-CoA + CO2 + NADH + H+ (R08549, EC 1.2.1.105). Catalysed by 2-oxoglutarate dehydrogenase E1 component: OGDHL (104523568); dihydrolipoyl dehydrogenase: DLD; 2-oxoglutarate dehydrogenase E2 component (dihydrolipoamide succinyltransferase): DLST (104524154).
  L-Glutamate <=> L-Glutamyl 5-phosphate. ATP + L-Glutamate <=> ADP + L-Glutamyl 5-phosphate (R00239, EC 2.7.2.11). Catalysed by delta-1-pyrroline-5-carboxylate synthetase: ALDH18A1 (104518588).
  Uroporphyrinogen I <=> Coproporphyrinogen I. Uroporphyrinogen I <=> Coproporphyrinogen I + 4 CO2 (R04972, EC 4.1.1.37). Catalysed by uroporphyrinogen decarboxylase: UROD.
  Heme <=> Biliverdin. Heme + 3 [Reduced NADPH---hemoprotein reductase] + 3 Oxygen <=> Biliverdin + CO + Fe2+ + 3 [Oxidized NADPH---hemoprotein reductase] + 3 H2O (R00311, EC 1.14.14.18). Catalysed by heme oxygenase 1: HMOX1 (104529254); heme oxygenase 2: HMOX2 (104517993).
  Heme <=> Heme O. Heme + H2O + trans,trans-Farnesyl diphosphate <=> Heme O + Diphosphate (R07411, EC 2.5.1.141). Catalysed by heme o synthase: COX10 (104523599).
  Heme O <=> Heme A. Heme O + H2O + 2 Acceptor <=> Heme A + 2 Reduced acceptor (R07412, EC 1.17.99.9). Catalysed by heme a synthase: COX15 (104517681).
  3-Phospho-D-glycerate <=> 3-Phospho-D-glyceroyl phosphate. ATP + 3-Phospho-D-glycerate <=> ADP + 3-Phospho-D-glyceroyl phosphate (R01512, EC 2.7.2.3). Catalysed by phosphoglycerate kinase: PGK1 (104525788).
  L-Serine <=> Pyruvate. L-Serine <=> Pyruvate + Ammonia (R00220, EC 4.3.1.19). Catalysed by threonine dehydratase: 104523337.
  L-Serine <=> O-Phospho-L-serine. O-Phospho-L-serine + H2O <=> L-Serine + Orthophosphate (R00582, EC 3.1.3.3). Catalysed by phosphoserine phosphatase: PSPH (104519736).
  O-Phospho-L-serine <=> 3-Phosphonooxypyruvate. O-Phospho-L-serine + 2-Oxoglutarate <=> 3-Phosphonooxypyruvate + L-Glutamate (R04173, EC 2.6.1.52). Catalysed by phosphoserine aminotransferase: PSAT1 (104526970).
  L-Serine <=> L-Cysteine. L-Serine + Hydrogen sulfide <=> L-Cysteine + H2O (R00891, EC 4.2.1.22). Catalysed by cystathionine beta-synthase: 104518739, 104521917.
  L-Serine <=> L-Cystathionine. L-Serine + L-Homocysteine <=> L-Cystathionine + H2O (R01290, EC 4.2.1.22). Catalysed by cystathionine beta-synthase: 104518739, 104521917.
  L-Cystathionine <=> L-Cysteine. L-Cystathionine + H2O <=> L-Cysteine + Ammonia + 2-Oxobutanoate (R01001, EC 4.4.1.1). Catalysed by cystathionine gamma-lyase: CTH (104522664).
  L-Cystathionine <=> L-Homocysteine. L-Cystathionine + H2O <=> L-Homocysteine + Ammonia + Pyruvate (R01286, EC 4.4.1.13). Catalysed by kynurenine---oxoglutarate transaminase / cysteine-S-conjugate beta-lyase / glutamine---phenylpyruvate transaminase: KYAT3 (104518902), KYAT1 (104523500).
  2-Oxo-5-methylthiopentanoic acid <=> Homomethionine. 2-Oxo-5-methylthiopentanoic acid + L-Amino acid <=> Homomethionine + 2-Oxo acid (R08622, EC 2.6.1.-). Catalysed by branched-chain amino acid aminotransferase: 104519399.
  L-Homocysteine <=> L-Methionine. Betaine + L-Homocysteine <=> N,N-Dimethylglycine + L-Methionine (R02821, EC 2.1.1.5). Catalysed by betaine-homocysteine S-methyltransferase: 104518556.
  D-Glycerate <=> 2-Phospho-D-glycerate. D-Glycerate + ATP <=> 2-Phospho-D-glycerate + ADP (R08572, EC 2.7.1.165). Catalysed by glycerate 2-kinase: GLYCTK (104522698).
  2-Phospho-D-glycerate <=> Phosphoenolpyruvate. 2-Phospho-D-glycerate <=> Phosphoenolpyruvate + H2O (R00658, EC 4.2.1.11). Catalysed by enolase 1/2/3: 104524573, 104526141; enolase 4: ENO4 (104526806).
  2-Phospho-D-glycerate <=> 3-Phospho-D-glycerate (R01518, EC 5.4.2.11). Catalysed by 2,3-bisphosphoglycerate-dependent phosphoglycerate mutase: 104518367; bisphosphoglycerate/phosphoglycerate mutase: BPGM (104529043).
  Ammonia <=> L-Glutamine. L-Glutamine + H2O <=> L-Glutamate + Ammonia (R00256, EC 3.5.1.2). Catalysed by glutaminase: GLS (104525997).
  L-Proline <=> (S)-1-Pyrroline-5-carboxylate. L-Proline + NAD+ <=> (S)-1-Pyrroline-5-carboxylate + NADH + H+ (R01248, EC 1.5.1.2). Catalysed by pyrroline-5-carboxylate reductase: 104520643.
  L-Proline <=> (S)-1-Pyrroline-5-carboxylate. L-Proline + NADP+ <=> (S)-1-Pyrroline-5-carboxylate + NADPH + H+ (R01251, EC 1.5.1.2). Catalysed by pyrroline-5-carboxylate reductase: 104520643.
  L-Proline <=> (S)-1-Pyrroline-5-carboxylate. L-Proline + Quinone <=> (S)-1-Pyrroline-5-carboxylate + Hydroquinone (R01253, EC 1.5.5.2). Catalysed by proline dehydrogenase: PRODH (104528331).
  ATP + Glycerol <=> ADP + sn-Glycerol 3-phosphate (R00847, EC 2.7.1.30). Catalysed by glycerol kinase: GK (104520404).
  ADP <=> ATP. ATP + H2O <=> ADP + Orthophosphate (R00086, EC 3.6.1.15, 3.6.1.5, 3.6.1.-). Catalysed by adenosinetriphosphatase: ENTPD2 (104525860); apyrase: ENTPD1 (104524214), 104524305, 104524315, ENTPD3 (104524414), 104527712; nucleoside-triphosphatase: NTPCR (104519172).
  ATP + 1-Acylglycerol <=> ADP + 1-Acyl-sn-glycerol 3-phosphate (R02757, EC 2.7.1.94). Catalysed by acylglycerol kinase: AGK (104526138).
  Links 1-Acylglycerol and Glycerol. 1-Acylglycerol + H2O <=> Glycerol + Fatty acid (R01351, EC 3.1.1.23). Catalysed by acylglycerol lipase: MGLL (104530832).
  Links Glycerol and D-Glyceraldehyde. Glycerol + NAD+ <=> D-Glyceraldehyde + NADH + H+ (R01036, EC 1.1.1.21). Catalysed by aldehyde reductase: 104518283, 104518987.
  Links D-Glyceraldehyde and D-Glycerate. D-Glyceraldehyde + NAD+ + H2O <=> D-Glycerate + NADH + H+ (R01752, EC 1.2.1.3). Catalysed by aldehyde dehydrogenase (NAD+): ALDH2, ALDH3A2; aldehyde dehydrogenase family 9 member A1: ALDH9A1; aldehyde dehydrogenase family 7 member A1: ALDH7A1.
  Links Glycerol and Triacylglycerol. Glycerol + Fatty acid <=> Triacylglycerol (R01350, EC 3.1.1.34). Catalysed by lipoprotein lipase: LPL (104528854).
  Links Triacylglycerol and 1,2-Diacyl-sn-glycerol. Triacylglycerol + H2O <=> 1,2-Diacyl-sn-glycerol + Fatty acid (R02250, EC 3.1.1.3). Catalysed by bile salt-stimulated lipase: CEL (104517933); pancreatic triacylglycerol lipase: 104524000; patatin-like phospholipase domain-containing protein 2: PNPLA2 (104518832), 104522273; hepatic triacylglycerol lipase: LIPC (104522138); endothelial lipase: LIPG (104530041).
  1,2-Diacyl-sn-glycerol <=> Phosphatidate. Phosphatidate + H2O <=> 1,2-Diacyl-sn-glycerol + Orthophosphate (R02239, EC 3.1.3.4). Catalysed by phospholipid phosphatase: 104519560; phosphatidate phosphatase LPIN: LPIN3 (104518182), 104524374, LPIN1 (104524645); diacylglycerol diphosphate phosphatase / phosphatidate phosphatase: PLPP5 (104521037), 104526797.
  Phosphatidylserine <=> Phosphatidylethanolamine. Phosphatidylserine <=> Phosphatidylethanolamine + CO2 (R02055, EC 4.1.1.65). Catalysed by phosphatidylserine decarboxylase: PISD (104526145).
  Phosphatidylethanolamine <=> Phosphatidate. Phosphatidylethanolamine + H2O <=> Ethanolamine + Phosphatidate (R02051, EC 3.1.4.4). Catalysed by phospholipase D1/2: PLD1 (104526435); phospholipase D3/4: PLD3 (104523958), PLD4 (104531873).
